Cardiolipin Biosynthesis CL(16:0/18:2(9Z,12Z)/20:1(11Z)/20:1(13Z)) (SMP0081138, PW082154)

Organism: Arabidopsis thaliana
Category: Metabolite Pathway / Metabolic

Description:
Cardiolipin (CL) is an important component of the inner mitochondrial membrane, and it is essential for the optimal function of numerous enzymes that are involved in mitochondrial energy metabolism (Wikipedia). Cardiolipin biosynthesis occurs mainly in the mitochondria. All membrane-localized enzymes are coloured dark green in the image. First, dihydroxyacetone phosphate (or glycerone phosphate) from glycolysis is used by the chloroplastic enzyme glycerol-3-phosphate dehydrogenase [NAD(+)] to synthesize sn-glycerol 3-phosphate. Second, the mitochondrial enzyme glycerol-3-phosphate acyltransferase esterifies an acyl-group to the sn-1 position of sn-glycerol 3-phosphate to form 1-acyl-sn-glycerol 3-phosphate (lysophosphatidic acid or LPA). Third, the enzyme 1-acyl-sn-glycerol-3-phosphate acyltransferase converts LPA into phosphatidic acid (PA or 1,2-diacyl-sn-glycerol 3-phosphate) by esterifying an acyl-group to the sn-2 position of the glycerol backbone. PA is then transferred to the inner mitochondrial membrane to continue cardiolipin synthesis. Fourth, magnesium-dependent phosphatidate cytidylyltransferase catalyzes the conversion of PA into CDP-diacylglycerol. Fifth, CDP-diacylglycerol--glycerol-3-phosphate 3-phosphatidyltransferase synthesizes phosphatidylglycerophosphate (PGP). Sixth, phosphatidylglycerophosphatase and protein-tyrosine phosphatase dephosphorylates PGP to form phosphatidylglycerol (PG). Last, cardiolipin synthase catalyzes the synthesis of cardiolipin by transferring a phosphatidyl group from a second CDP-diacylglycerol to PG. It requires a divalent metal cation cofactor.

Proteins:
Cardiolipin synthase (CMP-forming), mitochondrial (CLS, Q93YW7); Phosphatidate cytidylyltransferase 1 (CDS1, O04928); 1-acyl-sn-glycerol-3-phosphate acyltransferase 3 (LPAT3, Q9SYC8); Putative dual specificity protein phosphatase DSP8 (AT2G35680, Q9ZQP1); glycerol-3-phosphate acyltransferase 1 (GPAT1, Q9SHJ5); CDP-diacylglycerol--glycerol-3-phosphate 3-phosphatidyltransferase 1, chloroplastic (PGP1, O80952); Glycerol-3-phosphate dehydrogenase [NAD(+)] 1, chloroplastic (DHAPRD, Q9SCX9)

Metabolites:
CDP-DG(16:0/18:2(9Z,12Z)); CDP-DG(20:1(11Z)/20:1(13Z)); CL(16:0/18:2(9Z,12Z)/20:1(11Z)/20:1(13Z)); Coenzyme A; Cytidine monophosphate; Cytidine triphosphate; Dihydroxyacetone phosphate; Glycerol 3-phosphate; Hydrogen Ion; LPA(16:0/0:0); Linoleoyl-CoA; NAD; NADH; PA(16:0/18:2(9Z,12Z)); PG(16:0/18:2(9Z,12Z)); PGP(16:0/18:2(9Z,12Z)); Palmityl-CoA; Phosphate; Pyrophosphate; Water

Reactions:
1. NADH + Dihydroxyacetone phosphate + Hydrogen Ion => NAD + Glycerol 3-phosphate; enzyme: Glycerol-3-phosphate dehydrogenase [NAD(+)], chloroplastic (DHAPRD)
2. Palmityl-CoA + Glycerol 3-phosphate => Coenzyme A + LPA(16:0/0:0); enzyme: glycerol-3-phosphate acyltransferase 1 (GPAT1)
3. Linoleoyl-CoA + LPA(16:0/0:0) => Coenzyme A + PA(16:0/18:2(9Z,12Z)); enzyme: 1-acyl-sn-glycerol-3-phosphate acyltransferase 3 (LPAT3)
4. Transport: PA(16:0/18:2(9Z,12Z)) [Mitochondrial Outer Membrane] => PA(16:0/18:2(9Z,12Z)) [Mitochondrial Inner Membrane]
5. Cytidine triphosphate + PA(16:0/18:2(9Z,12Z)) => CDP-DG(16:0/18:2(9Z,12Z)) + Pyrophosphate; enzyme: Phosphatidate cytidylyltransferase 1 (CDS1); EC 2.7.7.41
6. CDP-DG(16:0/18:2(9Z,12Z)) + Glycerol 3-phosphate => Cytidine monophosphate + PGP(16:0/18:2(9Z,12Z)); enzyme: CDP-diacylglycerol--glycerol-3-phosphate 3-phosphatidyltransferase 1, chloroplastic (PGP1); EC 2.7.8.5
7. Water + PGP(16:0/18:2(9Z,12Z)) => PG(16:0/18:2(9Z,12Z)) + Phosphate; enzyme: Putative dual specificity protein phosphatase DSP8 (AT2G35680)
8. PG(16:0/18:2(9Z,12Z)) + CDP-DG(20:1(11Z)/20:1(13Z)) => Cytidine monophosphate + CL(16:0/18:2(9Z,12Z)/20:1(11Z)/20:1(13Z)); enzyme: Cardiolipin synthase (CMP-forming), mitochondrial (CLS)

Linked pathways:
Glycolysis via Dihydroxyacetone phosphate

References:
PMID 22409430, PMID 22303259, PMID 9628582, PMID 27862469, PMID 14593172, PMID 12897259, PMID 11130712, PMID 14993207, PMID 9085581, PMID 12068104, PMID 10617197